One subsystem of iNcer (maureencarey/paradigm), a genome-scale metabolic model of an organism or community that the file does not name: 3 reactions and 1 gene.
The model file names no subsystems; reactions are grouped by the subsystem or pathway that their identifiers have in BiGG, VMH, KEGG or MetaCyc, so a group may be only a fragment of its pathway.

1. Mannose 1 phosphate guanylyltransferase, EC 2.7.7.13
   GTP + H+ + D-Mannose 1-phosphate => GDP-D-mannose + Diphosphate  (cytoplasm)

2. D sorbitol reductase, EC 1.1.1.2, 1.1.1.21, 1.1.1.72, 1.1.1.19
   D-Glucose + H+ + NADPH => NADP+ + D-Sorbitol  (cytoplasm)

3. D Fructose 1 phosphate D glyceraldehyde 3 phosphate lyase, EC 4.1.2.13
   D-Fructose 1-phosphate => Dihydroxyacetone phosphate + D-Glyceraldehyde  (cytoplasm)
   Genes: AAJ76_5000123970

Subsystem: Fructose and mannose metabolism